AGORA2 Campylobacter coli 2685: Glyoxylate and dicarboxylate metabolism
Organism: Campylobacter coli 2685
8 reactions and 9 genes.

1. Formate Dehydrogenase, EC 1.2.1.2
   Formate + NAD+ -> CO2 + NADH  (cytosol)
   Genes: CCO112_RS04795

2. Formamide hydro-lyase
   Formamide <-> hydrogen cyanide + H2O  (cytosol)
   Genes: CCO112_RS06925 or CCO112_RS06930

3. Glycolaldehyde dehydrogenase, EC 1.2.1.21
   glycolaldehyde + H2O + NAD+ <-> glycolate + 2 H+ + NADH  (cytosol)
   Genes: CCO112_RS06960

4. Glycolate oxidase, EC 1.1.3.15
   glycolate + O2 -> glyoxylate + Hydrogen peroxide  (cytosol)
   Genes: CCO112_RS01770

5. Glyoxylate Oxidase
   glyoxylate + H2O + NAD+ -> 2 H+ + NADH + oxalate(2-)  (cytosol)
   Genes: WP_002790379.1

6. Glyoxylate:NADP+ oxidoreductase (CoA-oxalylating)
   CoA + glyoxylate + NADP+ <-> NADPH + oxalyl-CoA  (cytosol)
   Genes: WP_002787701.1 or WP_002784096.1 or fdh3B

7. (S)-2-Hydroxy-acid:oxygen 2-oxidoreductase
   O2 + (S)-2-Hydroxy acid <-> 2-Oxocarboxylate + Hydrogen peroxide  (cytosol)
   Genes: CCO112_RS01770

8. lacaldehyde reductase (S-propane-1,2-diol forming), EC 1.1.1.77
   H+ + (S)-lactaldehyde + NADH <-> (S)-propane-1,2-diol + NAD+  (cytosol)